Path2Models BMID000000142375: Butanoate metabolism
Organism: Mycoplasma fermentans (strain ATCC 19989 / NBRC 14854 / NCTC 10117 / PG18)
2 reactions and 4 genes.
The model assigns no subsystems; reactions are grouped by the KEGG pathway of their KEGG reaction, so a group may be only a fragment of its pathway. Arrows are two-way because the pipeline did not curate directions.

1. Acetyl-CoA:formate C-acetyltransferase, EC 1.97.1.4, 2.3.1.54
   CoA + pyruvate ⇌ acetyl-CoA(4-) + formate  (intracellular)
   Genes: MBIO_0611 or MBIO_0612 or MBIO_0613 or MBIO_0614

2. pyruvate:ferredoxin 2-oxidoreductase (CoA-acetylating), EC 1.2.7.-, 1.2.7.1
   H(+) + CO(2) + reduced ferredoxin + acetyl-CoA(4-) ⇌ CoA + oxidized ferredoxin + pyruvate  (intracellular)
   Genes: MBIO_0611 or MBIO_0612 or MBIO_0613 or MBIO_0614